Fatty acid degradation - Brachyspira hyodysenteriae WA1
KEGG pathway bhy00071
Organism: Brachyspira hyodysenteriae WA1 (Prokaryotes > Bacteria > Spirochaetota > Brachyspira)
Derived from the reference map by orthology, which does not show that the pathway is active here.
Class: Metabolism > Lipid metabolism

## Reactions
* Hexanoyl-CoA => trans-Hex-2-enoyl-CoA. Hexanoyl-CoA + FAD <=> trans-Hex-2-enoyl-CoA + FADH2 (R04751, EC 1.3.8.1). Catalysed by butyryl-CoA dehydrogenase: acaD (BHWA1_01911).
* 3-Oxohexanoyl-CoA <=> Butanoyl-CoA + Acetyl-CoA. Acetyl-CoA + Butanoyl-CoA <=> CoA + 3-Oxohexanoyl-CoA (R01177, EC 2.3.1.9). Catalysed by acetyl-CoA C-acetyltransferase: BHWA1_00110, BHWA1_01674.
* Butanoyl-CoA => Crotonoyl-CoA. Butanoyl-CoA + FAD <=> FADH2 + Crotonoyl-CoA (R01175, EC 1.3.8.1). Catalysed by butyryl-CoA dehydrogenase: acaD.
* Acetoacetyl-CoA <=> Acetyl-CoA. 2 Acetyl-CoA <=> CoA + Acetoacetyl-CoA (R00238, EC 2.3.1.9). Catalysed by acetyl-CoA C-acetyltransferase: BHWA1_00110, BHWA1_01674.
* Hexadecanoic acid <=> Palmitoyl-CoA. ATP + Hexadecanoic acid + CoA <=> AMP + Palmitoyl-CoA + Diphosphate (R01280, EC 6.2.1.3). Catalysed by long-chain-fatty-acid---CoA ligase: faa1 (BHWA1_00552), fadD (BHWA1_01869).
* Primary alcohol <=> Aldehyde. Primary alcohol + NAD+ <=> Aldehyde + NADH + H+ (R00623, EC 1.1.1.1). Catalysed by alcohol dehydrogenase: BHWA1_01827.
* Aldehyde <=> Fatty acid. Aldehyde + NAD+ + H2O <=> Fatty acid + NADH + H+ (R00631, EC 1.2.1.3). Catalysed by aldehyde dehydrogenase (NAD+): ywdH (BHWA1_00568).

## Compounds on the reference map, across all species
CoA; Acetyl-CoA; Aldehyde; Butanoyl-CoA; Palmitoyl-CoA; Fatty acid; Primary alcohol; Acyl-carrier protein; Hexadecanoic acid; Acetoacetyl-CoA; Reduced rubredoxin; Oxidized rubredoxin; Glutarate; Hexadecanal; Glutaryl-CoA; Long-chain fatty acid; 1-Hexadecanol; Crotonoyl-CoA; (S)-3-Hydroxybutanoyl-CoA; Alkane; Lauroyl-CoA; Octanoyl-CoA; Tetradecanoyl-CoA; L-Palmitoylcarnitine; 2-trans-Dodecenoyl-CoA; omega-Hydroxy fatty acid; (R)-3-Hydroxybutanoyl-CoA; alpha-Hydroxy fatty acid; (S)-3-Hydroxyhexadecanoyl-CoA; 3-Oxopalmitoyl-CoA; (S)-3-Hydroxytetradecanoyl-CoA; 3-Oxotetradecanoyl-CoA; (S)-3-Hydroxydodecanoyl-CoA; 3-Oxododecanoyl-CoA; (S)-Hydroxydecanoyl-CoA; 3-Oxodecanoyl-CoA; (S)-3-Hydroxyoctanoyl-CoA; 3-Oxooctanoyl-CoA; (S)-Hydroxyhexanoyl-CoA; 3-Oxohexanoyl-CoA; Hexanoyl-CoA; trans-Hex-2-enoyl-CoA; trans-Hexadec-2-enoyl-CoA; trans-Tetradec-2-enoyl-CoA; Decanoyl-CoA; trans-Dec-2-enoyl-CoA; trans-Oct-2-enoyl-CoA; trans,cis-Lauro-2,6-dienoyl-CoA; cis,cis-3,6-Dodecadienoyl-CoA; Long-chain acyl-[acyl-carrier protein]

## Modules complete in this genome
* beta-Oxidation, acyl-CoA synthesis (M00086)

## Related pathways
* Citrate cycle (TCA cycle); Fatty acid biosynthesis; Glycerolipid metabolism; Glyoxylate and dicarboxylate metabolism; Butanoate metabolism
